# Microbial metabolism in diverse environments - Microbacterium sp. PAMC21962
KEGG pathway micp01120
Organism: Microbacterium sp. PAMC21962 (Prokaryotes > Bacteria > Actinomycetota > Microbacterium)
Projected from a reference pathway through KEGG orthologs, so not all of it need apply to this organism.
Only part of this genome's gene assignments is listed here.
Class: Pathway map

Pentose phosphate pathway, oxidative phase, glucose-6P => ribulose-5P (module M00006, partly present)
1. beta-D-Glucose 6-phosphate <=> D-Glucono-1,5-lactone 6-phosphate. Reaction R02736 or R10907.
2. D-Glucono-1,5-lactone 6-phosphate <=> 6-Phospho-D-gluconate. Reaction R02035.
3. 6-Phospho-D-gluconate <=> D-Ribulose 5-phosphate. 6-Phospho-D-gluconate + NADP+ <=> D-Ribulose 5-phosphate + CO2 + NADPH + H+ (R01528, EC 1.1.1.44). Catalysed by 6-phosphogluconate dehydrogenase: gndA (KY498_05320). Alternatively: 6-Phospho-D-gluconate + NAD+ <=> D-Ribulose 5-phosphate + CO2 + NADH + H+ (R10221, EC 1.1.1.343). Catalysed by 6-phosphogluconate dehydrogenase: gndA.

Further reactions
  Acetaldehyde <=> Acetyl-CoA. Acetaldehyde + CoA + NAD+ <=> Acetyl-CoA + NADH + H+ (R00228, EC 1.2.1.10). Catalysed by acetaldehyde dehydrogenase / alcohol dehydrogenase: adhE (KY498_00745).
  Succinate <=> Succinyl-CoA. ATP + Succinate + CoA <=> ADP + Orthophosphate + Succinyl-CoA (R00405, EC 6.2.1.5). Catalysed by succinyl-CoA synthetase alpha subunit: sucD (KY498_14635); succinyl-CoA synthetase beta subunit: sucC (KY498_14630).
  Acetate <=> Acetyl-CoA. ATP + Acetate + CoA <=> AMP + Diphosphate + Acetyl-CoA (R00235, EC 6.2.1.1). Catalysed by acetyl-CoA synthetase: acs (KY498_07235).
  Pyruvate <=> Phosphoenolpyruvate. ATP + Pyruvate <=> ADP + Phosphoenolpyruvate (R00200, EC 2.7.1.40). Catalysed by pyruvate kinase: pyk (KY498_01670).
  Pyruvate <=> Acetyl-CoA. Pyruvate + CoA + NAD+ <=> Acetyl-CoA + CO2 + NADH + H+ (R00209, EC 1.2.1.104). Catalysed by dihydrolipoyl dehydrogenase: lpdA (KY498_00805), lpdA (KY498_02240).
  2-Oxoglutarate <=> Succinyl-CoA. 2-Oxoglutarate + CoA + NAD+ <=> Succinyl-CoA + CO2 + NADH + H+ (R08549, EC 1.2.1.105). Catalysed by dihydrolipoyl dehydrogenase: lpdA.
  L-Glutamate <=> L-Glutamyl-tRNA(Glu). tRNA(Glu) + L-Glutamate + ATP <=> L-Glutamyl-tRNA(Glu) + Diphosphate + AMP (R05578, EC 6.1.1.17). Catalysed by glutamyl-tRNA synthetase: gltX (KY498_03810).
  Ethanol <=> Acetaldehyde. Ethanol + NAD+ <=> Acetaldehyde + NADH + H+ (R00754, EC 1.1.1.1). Catalysed by acetaldehyde dehydrogenase / alcohol dehydrogenase: adhE.
  D-Glucose 1-phosphate <=> alpha-D-Glucose 6-phosphate (R00959, EC 5.4.2.2). Catalysed by phosphoglucomutase: pgm (KY498_09270).
  Butanal <=> Butanoyl-CoA. Butanal + CoA + NAD+ <=> Butanoyl-CoA + NADH + H+ (R01172, EC 1.2.1.10). Catalysed by acetaldehyde dehydrogenase / alcohol dehydrogenase: adhE.
  LL-2,6-Diaminoheptanedioate <=> meso-2,6-Diaminoheptanedioate (R02735, EC 5.1.1.7). Catalysed by diaminopimelate epimerase: dapF (KY498_00185).
  2,3,4,5-Tetrahydrodipicolinate <=> (2S,4S)-4-Hydroxy-2,3,4,5-tetrahydrodipicolinate. 2,3,4,5-Tetrahydrodipicolinate + NAD+ + H2O <=> (2S,4S)-4-Hydroxy-2,3,4,5-tetrahydrodipicolinate + NADH + H+ (R04198, EC 1.17.1.8). Catalysed by 4-hydroxy-tetrahydrodipicolinate reductase: dapB (KY498_00080).
  2,3,4,5-Tetrahydrodipicolinate <=> (2S,4S)-4-Hydroxy-2,3,4,5-tetrahydrodipicolinate. 2,3,4,5-Tetrahydrodipicolinate + NADP+ + H2O <=> (2S,4S)-4-Hydroxy-2,3,4,5-tetrahydrodipicolinate + NADPH + H+ (R04199, EC 1.17.1.8). Catalysed by 4-hydroxy-tetrahydrodipicolinate reductase: dapB.
  2,3,4,5-Tetrahydrodipicolinate <=> N-Succinyl-2-L-amino-6-oxoheptanedioate. Succinyl-CoA + 2,3,4,5-Tetrahydrodipicolinate + H2O <=> CoA + N-Succinyl-2-L-amino-6-oxoheptanedioate (R04365, EC 2.3.1.117). Catalysed by 2,3,4,5-tetrahydropyridine-2,6-dicarboxylate N-succinyltransferase: dapD (KY498_04760).
  trans-3-Chloro-2-propene-1-ol <=> trans-3-Chloroallyl aldehyde. trans-3-Chloro-2-propene-1-ol + NAD+ <=> trans-3-Chloroallyl aldehyde + NADH + H+ (R05233, EC 1.1.1.1). Catalysed by acetaldehyde dehydrogenase / alcohol dehydrogenase: adhE.
  cis-3-Chloro-2-propene-1-ol <=> cis-3-Chloroallyl aldehyde. cis-3-Chloro-2-propene-1-ol + NAD+ <=> cis-3-Chloroallyl aldehyde + NADH + H+ (R05234, EC 1.1.1.1). Catalysed by acetaldehyde dehydrogenase / alcohol dehydrogenase: adhE.
  1-Hydroxymethylnaphthalene <=> 1-Naphthaldehyde. 1-Hydroxymethylnaphthalene + NAD+ <=> 1-Naphthaldehyde + NADH + H+ (R06917, EC 1.1.1.1). Catalysed by acetaldehyde dehydrogenase / alcohol dehydrogenase: adhE.
  (2-Naphthyl)methanol <=> 2-Naphthaldehyde. (2-Naphthyl)methanol + NAD+ <=> 2-Naphthaldehyde + NADH + H+ (R06927, EC 1.1.1.1). Catalysed by acetaldehyde dehydrogenase / alcohol dehydrogenase: adhE.

Other genes on the map
  prpB (KY498_09795): methylisocitrate lyase [K03417; EC 4.1.3.30]
